One subsystem of SRR9220350.asm1 (Gibbons-Lab/2021_microbiome_course_data), a genome-scale metabolic model of an organism or community that the file does not name: 10 reactions and 8 genes.
The model file names no subsystems; reactions are grouped by the subsystem or pathway that their identifiers have in BiGG, VMH, KEGG or MetaCyc, so a group may be only a fragment of its pathway.

1. 6-phospho-beta-galactosidase
   H2O + Lactose-6-phosphate <-> D-Galactose 6-phosphate + Beta-D-Glucose  (cytosol)
   Genes: k141_102_81

2. ATP D-glucose 6-phosphotransferase
   ATP + Beta-D-Glucose -> ADP + Beta D glucose 6 phosphate + H+  (cytosol)
   Genes: k141_146_71

3. Arbutin 6-phosphate glucohydrolase
   Arbutin 6-phosphate + H2O -> Beta D glucose 6 phosphate + Hydroquinone  (cytosol)
   Genes: k141_143_38

4. Acetate CoA ligase AMP-forming
   Acetate + ATP -> Acetyl adenylate + Diphosphate  (cytosol)
   Genes: k141_88_158

5. Acetyl adenylate CoA ligase AMP-forming
   Acetyl adenylate + Coenzyme A <-> Acetyl-CoA + AMP  (cytosol)
   Genes: k141_88_158

6. Hexokinase (D-glucose:ATP)
   ATP + D-Glucose -> ADP + D-Glucose 6-phosphate + H+  (cytosol)
   Genes: k141_146_71

7. Hexokinase (D-fructose:ATP)
   ATP + D-Fructose -> ADP + D-Fructose 6-phosphate + H+  (cytosol)
   Genes: k141_114_108

8. NAD synthase (nh3)
   ATP + Deamino-NAD+ + Ammonium -> AMP + Nicotinamide adenine dinucleotide + Diphosphate + H+  (cytosol)
   Genes: k141_130_69

9. Ribokinase reversible
   ATP + D-Ribose -> ADP + Alpha-D-Ribose 5-phosphate + H+  (cytosol)
   Genes: k141_93_6

10. Tagatose-6-phosphate kinase
   ATP + D-Tagatose 6-phosphate -> ADP + D-Tagatose 1,6-biphosphate + H+  (cytosol)
   Genes: k141_114_106

Subsystem: Carbohydrate Metabolism